Degradation of aromatic compounds - Corynebacterium hesseae
KEGG pathway ches01220
Organism: Corynebacterium hesseae (Prokaryotes > Bacteria > Actinomycetota > Corynebacterium)
Genes are placed on KEGG's reference pathway by orthology. The organism may not use every step.
Only part of this genome's gene assignments is listed here.
Class: Pathway map

## Reactions
2-Hydroxy-5-carboxymethylmuconate semialdehyde => 5-Carboxymethyl-2-hydroxymuconate. 2-Hydroxy-5-carboxymethylmuconate semialdehyde + NAD+ + H2O <=> 5-Carboxymethyl-2-hydroxymuconate + NADH + H+ (R04418, EC 1.2.1.60). Catalysed by 5-carboxymethyl-2-hydroxymuconic-semialdehyde dehydrogenase: hpaE (R3O64_12650).
